2026093.4 (emmamglass/Gardnerella_Pangenome): Pantothenate and CoA biosynthesis
Organism: Bifidobacteriaceae bacterium NR016
8 reactions and 7 genes.
The model file names no subsystems; reactions are grouped by the subsystem or pathway that their identifiers have in BiGG, VMH, KEGG or MetaCyc, so a group may be only a fragment of its pathway.
The model names genes by KEGG entries, such as bka:AH68_05470. These are probably homologs, not this organism's own genes.

reaction | equation | compartment | EC | gene rule | PMID
CoA:apo-[acyl-carrier-protein] pantetheinephosphotransferase | CoA + apo-ACP ⇌ ACP + Adenosine 3-5-bisphosphate | cytosol | 2.7.8.-, 2.7.8.7 | bka:AH68_05470 or gva:HMPREF0424_1194 | -
ATP:pantothenate 4'-phosphotransferase | Pantetheine + ATP ⇌ Phosphopantetheine + ADP + H+ | cytosol | 2.7.1.33, 2.7.1.34 | gva:HMPREF0424_1063 | -
Pantetheine-Phosphate Adenylyltransferase | ATP + Phosphopantetheine → Dephospho-CoA + PPi | cytosol | 2.7.7.3 | gva:HMPREF0424_0332 | -
Dephospho-Coa Kinase | ATP + Dephospho-CoA → ADP + CoA + H+ | cytosol | 2.7.1.24 | gva:HMPREF0424_0605 | -
ATP:pantothenate 4'-phosphotransferase | PAN + ATP ⇌ 4-phosphopantothenate + ADP + H+ | cytosol | 2.7.1.33 | gva:HMPREF0424_1063 | -
ATP:pantothenate 4'-phosphotransferase | N-Pantothenoylcysteine + ATP ⇌ (R)-4'-Phosphopantothenoyl-L-cysteine + ADP + H+ | cytosol | 2.7.1.33 | gva:HMPREF0424_1063 | -
Acetolactate Synthase | 2 Pyruvate + H+ → ALCTT + CO2 | cytosol | 2.2.1.6 | gva:HMPREF0424_1043 | -
(R)-Pantoate:NADP+ 2-oxidoreductase | Pantoate + NADP ⇌ 2-Dehydropantoate + NADPH + H+ | cytosol | 1.1.1.169 | gva:HMPREF0424_1333 | -